Nitrogen cycle - Sphingomonas aliaeris
KEGG pathway sari01310
Organism: Sphingomonas aliaeris (Prokaryotes > Bacteria > Alphaproteobacteria > Sphingomonas)
Derived from the reference map by orthology, which does not show that the pathway is active here.
Class: Pathway map

## Assimilatory nitrate reduction, nitrate => ammonia (module M00531, partly present)
1. Nitrate => Nitrite. Nitrite + Acceptor + H2O <=> Nitrate + Reduced acceptor (R00798, EC 1.7.99.-). Catalysed by assimilatory nitrate reductase catalytic subunit: H5J25_02580.
2. Nitrite => Ammonia. Ammonia + 3 NAD+ + 2 H2O <=> Nitrite + 3 NADH + 3 H+ (R00787, EC 1.7.1.4). Catalysed by nitrite reductase [NAD(P)H] small subunit: nirD (H5J25_02575). Alternatively: Ammonia + 3 NADP+ + 2 H2O <=> Nitrite + 3 NADPH + 3 H+ (R00789, EC 1.7.1.4). Catalysed by nitrite reductase [NAD(P)H] small subunit: nirD.
